One subsystem of 1261070.4 (emmamglass/Gardnerella_Pangenome), a genome-scale metabolic model of Gardnerella vaginalis JCP8481B: 16 reactions and 20 genes.
The model file names no subsystems; reactions are grouped by the subsystem or pathway that their identifiers have in BiGG, VMH, KEGG or MetaCyc, so a group may be only a fragment of its pathway.
Identifiers like gva:HMPREF0424_0820 are KEGG genes, often of other species, which seem to stand in for this genome's matching genes.

reaction | equation | compartment | EC | gene rule | PMID
Polyphosphate:D-glucose 6-phosphotransferase | beta-D-Glucose => beta-D-Glucose 6-phosphate | cytosol | 2.7.1.63 | gva:HMPREF0424_0820 | -
Glucose-6-Phosphate Isomerase | D-glucose-6-phosphate <=> beta-D-Glucose 6-phosphate | cytosol | 5.1.3.15, 5.3.1.9 | gva:HMPREF0424_0343 | -
Glucose-6-Phosphate Isomerase | beta-D-Glucose 6-phosphate <=> D-fructose-6-phosphate | cytosol | 5.3.1.9 | gva:HMPREF0424_0343 | -
Polyphosphate:D-glucose 6-phosphotransferase | ALPHA-D-GLUCOSE => 6-O-phosphonato-alpha-D-glucopyranose | cytosol | 2.7.1.63 | gva:HMPREF0424_0820 | -
RXN-6182 | 6-O-phosphonato-alpha-D-glucopyranose <=> 6-O-phosphonato-beta-D-fructofuranose | cytosol | 5.3.1.9 | gva:HMPREF0424_0343 | -
ALCOHOL-DEHYDROG-RXN | Ethanol + NAD <=> Acetaldehyde + NADH + H+ | cytosol | 1.1.1.1, 1.1.1.71 | gvg:HMPREF0421_20841 or gva:HMPREF0424_0254 | -
2-Phospho-D-glycerate 2,3-phosphomutase | 3-Phosphoglycerate <=> 2-Phospho-D-glycerate | cytosol | 5.4.2.1, 5.4.2.11, 5.4.2.12 | mib:UY43_C0001G0586 or gvg:HMPREF0421_20538 or bcho:BcFMB_06125 or roa:Pd630_LPD07389 | -
14-3-2-protein | 2-Phospho-D-glycerate <=> Phosphoenolpyruvate + H2O | cytosol | 4.2.1.11 | gva:HMPREF0424_0662 | -
ATP:pyruvate 2-O-phosphotransferase | ADP + Phosphoenolpyruvate + H+ <=> ATP + Pyruvate | cytosol | 2.7.1.40 | gva:HMPREF0424_0607 | -
(S)-Lactate:NAD+ oxidoreductase | L-Lactate + NAD <=> NADH + Pyruvate + H+ | cytosol | 1.1.1.27 | gva:HMPREF0424_0663 | -
pyruvate dehydrogenase E1 component alpha subunit | Pyruvate + TPP + H+ => CO2 + 2-Hydroxyethyl-ThPP | cytosol | 1.2.4.1, 2.2.1.6, 4.1.1.1 | gva:HMPREF0424_1043 | -
3-PGK | ATP + 3-Phosphoglycerate <=> 1,3-Bisphospho-D-glycerate + ADP | cytosol | 2.7.2.3 | gvg:HMPREF0421_20767 or dsd:GD606_04755 | -
3-phosphoglyceraldehyde dehydrogenase | NAD + Phosphate + Glyceraldehyde3-phosphate <=> NADH + H+ + 1,3-Bisphospho-D-glycerate | cytosol | 1.2.1.12, 1.2.1.59 | gvg:HMPREF0421_21168 | -
Phosphoglucomutase | Glucose-1-phosphate <=> D-glucose-6-phosphate | cytosol | 5.4.2.2, 5.4.2.5 | salx:SALLE_v1c03860 or gva:HMPREF0424_0298 | -
1,6-Diphosphofructose aldolase | 1,6-di-O-phosphonato-beta-D-fructofuranose <=> Glycerone-phosphate + Glyceraldehyde3-phosphate | cytosol | 4.1.2.13 | gva:HMPREF0424_0114 | -
Triosephosphate Isomerase | Glyceraldehyde3-phosphate <=> Glycerone-phosphate | cytosol | 5.3.1.1 | gva:HMPREF0424_0907 or tgy:X802_05030 | -

Subsystem: Glycolysis / Gluconeogenesis